Exchange and demand reactions in Ruminococcus bicirculans (ex Wegman et al. 2014)
Subsystem of 1160721.0 (lanl/friendlyNets), a genome-scale metabolic model of Ruminococcus bicirculans (ex Wegman et al. 2014). It holds 84 reactions.

Boundary reactions, extracellular space, both ways: Pb; L-alanylglycine; ala-L-Thr-L; ala-L-glu-L; Salicin; L-Proline; Na+; Cd2+; GLUM; D-Fructose; L-Glutamate; Cu2+; L-Leucine; D-Mannitol; H+; chromate; Cys-Gly; NH3; Maltose; K+; Gly-Met; Phosphate; ala-L-asp-L; Sucrose; Dulcose; Gly-Phe; Spermidine; Carnitine; Xylose; N-Acetyl-D-glucosamine; Gly-Cys; Ursin; Putrescine; Gly-Gln; Riboflavin; Sorbitol; D-Mannose; Fe2+; Formate; Gly-Tyr; Sulfate; BET; Co2+; Hg2+; Ala-Leu; gly-asp-L; D-Glucose; TRHL; gly-pro-L; Mg; H2S2O3; Gly-Leu; L-Isoleucine; BIOT; Choline; gly-glu-L; Ala-Gln; Uracil; met-L-ala-L; L-Valine; gly-asn-L; Ala-His; Ala-Ala; H2O; fe3; O2; CO2.
Boundary reactions, cytosol, leaves the system: Biomass; glycogen(n-1); S-Adenosyl-4-methylthio-2-oxobutanoate.
Boundary reactions, extracellular space, enters the system: L-Lysine; Thiamin; Mn2+; Folate; AMP; GSH; Zn2+; Ca2+; 8-Amino-7-oxononanoate; Heme; Dephospho-CoA; Cl-; 1,2-Diacyl-sn-glycerol dioctadecanoyl.
Boundary reactions, extracellular space, leaves the system: 7-8-Diaminononanoate.